Taurine and hypotaurine metabolism in Bacteroides stercoris (metagenomic species pangenome msp_0031)
Subsystem of Gut microbiome atlas model msp_0031, a genome-scale metabolic model of Bacteroides stercoris (metagenomic species pangenome msp_0031). It holds 4 reactions.
The model file names no subsystems; reactions are grouped by the subsystem or pathway that their identifiers have in BiGG, VMH, KEGG or MetaCyc, so a group may be only a fragment of its pathway.

- Phosphate + Acetyl-CoA + H+ <-> CoA + Acetylphosphate in the cytosol. Acetyl-CoA:orthophosphate acetyltransferase (EC 2.3.1.8), no gene assigned.
- ADP + Acetylphosphate -> ATP + Acetate + H+ in the cytosol. ATP:acetate phosphotransferase (EC 2.7.2.1, 2.7.2.15), no gene assigned.
- H+ + L-Cysteate -> CO2 + Taurine in the cytosol. 3-Sulfoalanine carboxy-lyase (EC 4.1.1.15, 4.1.1.29), no gene assigned.
- H+ + 3-Sulfinoalanine -> CO2 + Hypotaurine in the cytosol. 3-Sulfino-L-alanine carboxy-lyase (EC 4.1.1.15, 4.1.1.29), no gene assigned.